draft (petemeng/metagenomics-best-practices): Central Metabolism
Organism: an organism or community that the file does not name
4 reactions and 7 genes.
The model file names no subsystems; reactions are grouped by the subsystem or pathway that their identifiers have in BiGG, VMH, KEGG or MetaCyc, so a group may be only a fragment of its pathway.

- 3-Hydroxypropanal + H+ + NADH <-> 1,3-Propanediol + NAD+ in the cytosol. 1,3-propanediol dehydrogenase (EC 1.1.1.202), encoded by SGB_021__k141_20936_3.
- FAD + Glycerol 3-phosphate <-> Dihydroxyacetone phosphate + FADH2 in the cytosol. Glycerol-3-phosphate dehydrogenase (FAD) (EC 1.1.5.3, 1.1.99.5), encoded by SGB_021__k141_7990_1.
- Myo-Inositol + NAD+ -> 2-Inosose + H+ + NADH in the cytosol. Inositol 2-dehydrogenase (EC 1.1.1.18), encoded by SGB_021__k141_15620_14 or SGB_021__k141_18497_3 or SGB_021__k141_5003_2 or SGB_021__k141_52386_4.
- ATP + Phosphate + Pyruvate -> AMP + H+ + Phosphoenolpyruvate + Diphosphate in the cytosol. Pyruvate,phosphate dikinase. (EC 2.7.9.1), encoded by SGB_021__k141_21195_2.

Genes: SGB_021__k141_20936_3, SGB_021__k141_7990_1, SGB_021__k141_15620_14, SGB_021__k141_18497_3, SGB_021__k141_5003_2, SGB_021__k141_52386_4, SGB_021__k141_21195_2